# Porphyrin metabolism - Chlamydia trachomatis G/9768
KEGG pathway ctw00860
Organism: Chlamydia trachomatis G/9768 (Prokaryotes > Bacteria > Chlamydiota > Chlamydia)
Genes are placed on KEGG's reference pathway by orthology. The organism may not use every step.
Class: Metabolism > Metabolism of cofactors and vitamins

Heme biosynthesis, plants and bacteria, glutamate => heme (module M00121, complete in this genome)
Step 1: L-Glutamate => L-Glutamyl-tRNA(Glu). tRNA(Glu) + L-Glutamate + ATP <=> L-Glutamyl-tRNA(Glu) + Diphosphate + AMP (R05578, EC 6.1.1.17). Catalysed by glutamyl-tRNA synthetase: gltX (G9768_02315).
Step 2: L-Glutamyl-tRNA(Glu) => (S)-4-Amino-5-oxopentanoate. L-Glutamyl-tRNA(Glu) + NADPH + H+ <=> (S)-4-Amino-5-oxopentanoate + tRNA(Glu) + NADP+ (R04109, EC 1.2.1.70). Catalysed by glutamyl-tRNA reductase: hemA (G9768_03490).
Step 3: (S)-4-Amino-5-oxopentanoate => 5-Aminolevulinate. 5-Aminolevulinate <=> (S)-4-Amino-5-oxopentanoate (R02272, EC 5.4.3.8). Catalysed by glutamate-1-semialdehyde 2,1-aminomutase: G9768_01080.
Step 4: 5-Aminolevulinate => Porphobilinogen. 2 5-Aminolevulinate <=> Porphobilinogen + 2 H2O (R00036, EC 4.2.1.24). Catalysed by porphobilinogen synthase: G9768_03330.
Step 5: Porphobilinogen => Hydroxymethylbilane. 4 Porphobilinogen + H2O <=> Hydroxymethylbilane + 4 Ammonia (R00084, EC 2.5.1.61). Catalysed by hydroxymethylbilane synthase: G9768_01535.
Step 6: Hydroxymethylbilane => Uroporphyrinogen III. Hydroxymethylbilane <=> Uroporphyrinogen III + H2O (R03165, EC 4.2.1.75). Catalysed by uroporphyrinogen-III synthase: hemD (G9768_02245).
Step 7: Uroporphyrinogen III => Coproporphyrinogen III. Uroporphyrinogen III <=> Coproporphyrinogen III + 4 CO2 (R03197, EC 4.1.1.37). Catalysed by uroporphyrinogen decarboxylase: hemE (G9768_03955).
Step 8: Coproporphyrinogen III => Protoporphyrinogen IX. Coproporphyrinogen III + 2 S-Adenosyl-L-methionine <=> Protoporphyrinogen IX + 2 CO2 + 2 L-Methionine + 2 5'-Deoxyadenosine (R06895, EC 1.3.98.3). Catalysed by oxygen-independent coproporphyrinogen III oxidase: G9768_03950.
Step 9: Protoporphyrinogen IX => Protoporphyrin. Protoporphyrinogen IX + 3 Oxygen <=> Protoporphyrin + 3 Hydrogen peroxide (R03222, EC 1.3.3.4). Catalysed by protoporphyrinogen/coproporphyrinogen III oxidase: G9768_03945.
Step 10: Protoporphyrin => Heme. Protoporphyrin + Fe2+ <=> Heme + 2 H+ (R00310, EC 4.98.1.1). Catalysed by protoporphyrin/coproporphyrin ferrochelatase: hemH (G9768_02545).

Heme biosynthesis, bacteria, glutamyl-tRNA => coproporphyrin III => heme (module M00926, partly present)
Step 1: L-Glutamyl-tRNA(Glu) => (S)-4-Amino-5-oxopentanoate. Reaction R04109 (hemA), as in step 2 of module M00121.
Step 2: (S)-4-Amino-5-oxopentanoate => 5-Aminolevulinate. Reaction R02272 (G9768_01080), as in step 3 of module M00121.
Step 3: 5-Aminolevulinate => Porphobilinogen. Reaction R00036 (G9768_03330), as in step 4 of module M00121.
Step 4: Porphobilinogen => Hydroxymethylbilane. Reaction R00084 (G9768_01535), as in step 5 of module M00121.
Step 5: Hydroxymethylbilane => Uroporphyrinogen III. Reaction R03165 (hemD), as in step 6 of module M00121.
Step 6: Uroporphyrinogen III => Coproporphyrinogen III. Reaction R03197 (hemE), as in step 7 of module M00121.
Step 7: Coproporphyrinogen III => Coproporphyrin III. Coproporphyrinogen III + 3 Oxygen <=> Coproporphyrin III + 3 Hydrogen peroxide (R04178, EC 1.3.3.15). Catalysed by protoporphyrinogen/coproporphyrinogen III oxidase: G9768_03945.
Step 8: Coproporphyrin III => Fe-coproporphyrin III. Fe-coproporphyrin III + 2 H+ <=> Coproporphyrin III + Fe2+ (R11329, EC 4.99.1.9). Catalysed by protoporphyrin/coproporphyrin ferrochelatase: hemH.
Step 9: Fe-coproporphyrin III => Heme. Reaction R11522. No gene is listed for this step.

Further reactions
Uroporphyrinogen I => Coproporphyrinogen I. Uroporphyrinogen I <=> Coproporphyrinogen I + 4 CO2 (R04972, EC 4.1.1.37). Catalysed by uroporphyrinogen decarboxylase: hemE.

Modules complete in this genome
Heme biosynthesis, plants and bacteria, glutamate => heme (M00121)
